wMC1 (hongzhonglu/digital_cell_course): Fatty acid elongation
Organism: Saccharomyces cerevisiae S288C
48 reactions and 8 genes.
The model file names no subsystems; reactions are grouped by the subsystem or pathway that their identifiers have in BiGG, VMH, KEGG or MetaCyc, so a group may be only a fragment of its pathway.

- decanoyl-CoA [peroxisome] + H2O [peroxisome] + 3.12145e-06 prot_P41903 [cytoplasm] -> CoA [peroxisome] + decanoate [peroxisome] + H+ [peroxisome]. peroxisomal acyl-CoA thioesterase (No1), encoded by TES1.
- H2O [peroxisome] + lauroyl-CoA [peroxisome] + 2.74213e-05 prot_P41903 [cytoplasm] -> CoA [peroxisome] + H+ [peroxisome] + laurate [peroxisome]. peroxisomal acyl-CoA thioesterase (No1), encoded by TES1.
- H2O [peroxisome] + palmitoyl-CoA [peroxisome] + 0.00750751 prot_P41903 [cytoplasm] -> CoA [peroxisome] + H+ [peroxisome] + palmitate [peroxisome]. peroxisomal acyl-CoA thioesterase (No1), encoded by TES1.
- H2O [peroxisome] + myristoyl-CoA [peroxisome] + 3.12145e-06 prot_P41903 [cytoplasm] -> CoA [peroxisome] + H+ [peroxisome] + myristate [peroxisome]. peroxisomal acyl-CoA thioesterase (No1), encoded by TES1.
- H2O [peroxisome] + stearoyl-CoA [peroxisome] + 0.0146199 prot_P41903 [cytoplasm] -> CoA [peroxisome] + H+ [peroxisome] + stearate [peroxisome]. peroxisomal acyl-CoA thioesterase (No1), encoded by TES1.
- H2O [peroxisome] + octanoyl-CoA [peroxisome] + 3.12145e-06 prot_P41903 [cytoplasm] -> CoA [peroxisome] + H+ [peroxisome] + octanoate [peroxisome]. peroxisomal acyl-CoA thioesterase (No1), encoded by TES1.
- H+ [mitochondrion] + NADPH [mitochondrion] + trans-but-2-enoyl-ACP [mitochondrion] + 0.00645995 prot_P38071 [cytoplasm] -> NADP(+) [mitochondrion] + butanoyl-ACP [mitochondrion]. enoyl-ACP reductase (butanoyl-ACP) (No1), encoded by ETR1.
- H+ [mitochondrion] + NADPH [mitochondrion] + trans-hex-2-enoyl-ACP [mitochondrion] + 0.00645995 prot_P38071 [cytoplasm] -> NADP(+) [mitochondrion] + hexanoyl-ACP [mitochondrion]. enoyl-ACP reductase (hexanoyl-ACP) (No1), encoded by ETR1.
- H+ [mitochondrion] + NADPH [mitochondrion] + trans-oct-2-enoyl-ACP [mitochondrion] + 0.00645995 prot_P38071 [cytoplasm] -> NADP(+) [mitochondrion] + octanoyl-ACP [mitochondrion]. enoyl-ACP reductase (octanoyl-ACP) (No1), encoded by ETR1.
- lauroyl-CoA [endoplasmic reticulum membrane] + malonyl-CoA [endoplasmic reticulum membrane] + H+ [endoplasmic reticulum membrane] + 0.000102881 prot_P39540 [cytoplasm] -> CO2 [endoplasmic reticulum membrane] + CoA [endoplasmic reticulum membrane] + 3-oxotetradecanoyl-CoA [endoplasmic reticulum membrane]. elongase I (3-oxotetradecanoyl-CoA) (No1), encoded by ELO1.
- H+ [endoplasmic reticulum membrane] + 3-oxotetradecanoyl-CoA [endoplasmic reticulum membrane] + NADPH [endoplasmic reticulum membrane] + 2.36407e-06 prot_P38286 [cytoplasm] -> NADP(+) [endoplasmic reticulum membrane] + (S)-3-hydroxytetradecanoyl-CoA [endoplasmic reticulum membrane]. B-ketoacyl-CoA reductase ((S)-3-hydroxytetradecanoyl-CoA) (No1), encoded by IFA38.
- (S)-3-hydroxytetradecanoyl-CoA [endoplasmic reticulum membrane] + 2.95508e-10 prot_P40857 [cytoplasm] -> H2O [endoplasmic reticulum membrane] + trans-tetradec-2-enoyl-CoA [endoplasmic reticulum membrane]. B-hydroxyacyl-CoA dehydratase (trans-tetradec-2-enoyl-CoA) (No1), encoded by PHS1.
- H+ [endoplasmic reticulum membrane] + NADPH [endoplasmic reticulum membrane] + trans-tetradec-2-enoyl-CoA [endoplasmic reticulum membrane] + 0.00645995 prot_Q99190 [cytoplasm] -> myristoyl-CoA [endoplasmic reticulum membrane] + NADP(+) [endoplasmic reticulum membrane]. trans-2-enoyl-CoA reductase (n-C14:0CoA) (No1), encoded by TSC13.
- malonyl-CoA [endoplasmic reticulum membrane] + H+ [endoplasmic reticulum membrane] + myristoyl-CoA [endoplasmic reticulum membrane] + 2.01288e-05 prot_P39540 [cytoplasm] -> CO2 [endoplasmic reticulum membrane] + CoA [endoplasmic reticulum membrane] + 3-oxopalmitoyl-CoA [endoplasmic reticulum membrane]. elongase I (3-oxopalmitoyl-CoA) (No1), encoded by ELO1.
- H+ [endoplasmic reticulum membrane] + 3-oxopalmitoyl-CoA [endoplasmic reticulum membrane] + NADPH [endoplasmic reticulum membrane] + 2.36407e-06 prot_P38286 [cytoplasm] -> NADP(+) [endoplasmic reticulum membrane] + (S)-3-hydroxypalmitoyl-CoA [endoplasmic reticulum membrane]. B-ketoacyl-CoA reductase ((S)-3-hydroxypalmitoyl-CoA) (No1), encoded by IFA38.
- (S)-3-hydroxypalmitoyl-CoA [endoplasmic reticulum membrane] + 2.95508e-10 prot_P40857 [cytoplasm] -> H2O [endoplasmic reticulum membrane] + trans-hexadec-2-enoyl-CoA [endoplasmic reticulum membrane]. B-hydroxyacyl-CoA dehydratase (trans-hexadec-2-enoyl-CoA) (No1), encoded by PHS1.
- H+ [endoplasmic reticulum membrane] + NADPH [endoplasmic reticulum membrane] + trans-hexadec-2-enoyl-CoA [endoplasmic reticulum membrane] + 0.00645995 prot_Q99190 [cytoplasm] -> palmitoyl-CoA [endoplasmic reticulum membrane] + NADP(+) [endoplasmic reticulum membrane]. trans-2-enoyl-CoA reductase (n-C16:0CoA) (No1), encoded by TSC13.
- malonyl-CoA [endoplasmic reticulum membrane] + H+ [endoplasmic reticulum membrane] + palmitoyl-CoA [endoplasmic reticulum membrane] + 0.000102881 prot_P25358 [cytoplasm] -> CO2 [endoplasmic reticulum membrane] + CoA [endoplasmic reticulum membrane] + 3-oxooctadecanoyl-CoA [endoplasmic reticulum membrane]. elongase II (3-oxooctadecanoyl-CoA) (No1), encoded by ELO2.
- H+ [endoplasmic reticulum membrane] + 3-oxooctadecanoyl-CoA [endoplasmic reticulum membrane] + NADPH [endoplasmic reticulum membrane] + 2.36407e-06 prot_P38286 [cytoplasm] -> NADP(+) [endoplasmic reticulum membrane] + 3-hydroxyoctadecanoyl-CoA [endoplasmic reticulum membrane]. B-ketoacyl-CoA reductase (3-hydroxyoctadecanoyl-CoA) (No1), encoded by IFA38.
- 3-hydroxyoctadecanoyl-CoA [endoplasmic reticulum membrane] + 2.95508e-10 prot_P40857 [cytoplasm] -> H2O [endoplasmic reticulum membrane] + trans-octadec-2-enoyl-CoA [endoplasmic reticulum membrane]. B-hydroxyacyl-CoA dehydratase (trans-octadec-2-enoyl-CoA) (No1), encoded by PHS1.
- H+ [endoplasmic reticulum membrane] + NADPH [endoplasmic reticulum membrane] + trans-octadec-2-enoyl-CoA [endoplasmic reticulum membrane] + 0.00645995 prot_Q99190 [cytoplasm] -> stearoyl-CoA [endoplasmic reticulum membrane] + NADP(+) [endoplasmic reticulum membrane]. trans-2-enoyl-CoA reductase (n-C18:0CoA) (No1), encoded by TSC13.
- malonyl-CoA + H+ + stearoyl-CoA -> pmet_r_2157 in the endoplasmic reticulum membrane. elongase II or III (3-oxoicosanoyl-CoA) (arm), encoded by ELO2 or ELO3.
- H2O [endoplasmic reticulum membrane] + trans-octadec-2-enoyl-CoA [endoplasmic reticulum membrane] + 2.95508e-10 prot_P40857 [cytoplasm] -> 3-hydroxyoctadecanoyl-CoA [endoplasmic reticulum membrane]. B-hydroxyacyl-CoA dehydratase (trans-octadec-2-enoyl-CoA) (reversible) (No1), encoded by PHS1.
- H2O [endoplasmic reticulum membrane] + trans-hexadec-2-enoyl-CoA [endoplasmic reticulum membrane] + 2.95508e-10 prot_P40857 [cytoplasm] -> (S)-3-hydroxypalmitoyl-CoA [endoplasmic reticulum membrane]. B-hydroxyacyl-CoA dehydratase (trans-hexadec-2-enoyl-CoA) (reversible) (No1), encoded by PHS1.
- H2O [endoplasmic reticulum membrane] + trans-tetradec-2-enoyl-CoA [endoplasmic reticulum membrane] + 2.95508e-10 prot_P40857 [cytoplasm] -> (S)-3-hydroxytetradecanoyl-CoA [endoplasmic reticulum membrane]. B-hydroxyacyl-CoA dehydratase (trans-tetradec-2-enoyl-CoA) (reversible) (No1), encoded by PHS1.
- H+ [endoplasmic reticulum membrane] + 3-oxoicosanoyl-CoA [endoplasmic reticulum membrane] + NADPH [endoplasmic reticulum membrane] + 2.36407e-06 prot_P38286 [cytoplasm] -> NADP(+) [endoplasmic reticulum membrane] + 3-hydroxyicosanoyl-CoA [endoplasmic reticulum membrane]. B-ketoacyl-CoA reductase (3-hydroxyicosanoyl-CoA) (No1), encoded by IFA38.
- 3-hydroxyicosanoyl-CoA [endoplasmic reticulum membrane] + 2.95508e-10 prot_P40857 [cytoplasm] -> H2O [endoplasmic reticulum membrane] + trans-icos-2-enoyl-CoA [endoplasmic reticulum membrane]. B-hydroxyacyl-CoA dehydratase (trans-icos-2-enoyl-CoA) (No1), encoded by PHS1.
- H+ [endoplasmic reticulum membrane] + NADPH [endoplasmic reticulum membrane] + trans-icos-2-enoyl-CoA [endoplasmic reticulum membrane] + 0.00645995 prot_Q99190 [cytoplasm] -> icosanoyl-CoA [endoplasmic reticulum membrane] + NADP(+) [endoplasmic reticulum membrane]. trans-2-enoyl-CoA reductase (n-C20:0CoA) (No1), encoded by TSC13.
- malonyl-CoA + H+ + icosanoyl-CoA -> pmet_r_2158 in the endoplasmic reticulum membrane. elongase II or III (3-oxodocosanoyl-CoA) (arm), encoded by ELO2 or ELO3.
- H2O [endoplasmic reticulum membrane] + trans-icos-2-enoyl-CoA [endoplasmic reticulum membrane] + 2.95508e-10 prot_P40857 [cytoplasm] -> 3-hydroxyicosanoyl-CoA [endoplasmic reticulum membrane]. B-hydroxyacyl-CoA dehydratase (trans-icos-2-enoyl-CoA) (reversible) (No1), encoded by PHS1.
- H+ [endoplasmic reticulum membrane] + 3-oxodocosanoyl-CoA [endoplasmic reticulum membrane] + NADPH [endoplasmic reticulum membrane] + 2.36407e-06 prot_P38286 [cytoplasm] -> NADP(+) [endoplasmic reticulum membrane] + 3-hydroxydocosanoyl-CoA [endoplasmic reticulum membrane]. B-ketoacyl-CoA reductase (3-hydroxydocosanoyl-CoA) (No1), encoded by IFA38.
- 3-hydroxydocosanoyl-CoA [endoplasmic reticulum membrane] + 2.95508e-10 prot_P40857 [cytoplasm] -> H2O [endoplasmic reticulum membrane] + trans-docos-2-enoyl-CoA [endoplasmic reticulum membrane]. B-hydroxyacyl-CoA dehydratase (trans-docos-2-enoyl-CoA) (No1), encoded by PHS1.
- H+ [endoplasmic reticulum membrane] + NADPH [endoplasmic reticulum membrane] + trans-docos-2-enoyl-CoA [endoplasmic reticulum membrane] + 0.00645995 prot_Q99190 [cytoplasm] -> docosanoyl-CoA [endoplasmic reticulum membrane] + NADP(+) [endoplasmic reticulum membrane]. trans-2-enoyl-CoA reductase (n-C22:0CoA) (No1), encoded by TSC13.
- malonyl-CoA + H+ + docosanoyl-CoA -> pmet_r_2159 in the endoplasmic reticulum membrane. elongase II or III (3-oxotetracosanoyl-CoA) (arm), encoded by ELO2 or ELO3.
- H2O [endoplasmic reticulum membrane] + trans-docos-2-enoyl-CoA [endoplasmic reticulum membrane] + 2.95508e-10 prot_P40857 [cytoplasm] -> 3-hydroxydocosanoyl-CoA [endoplasmic reticulum membrane]. B-hydroxyacyl-CoA dehydratase (trans-docos-2-enoyl-CoA) (reversible) (No1), encoded by PHS1.
- H+ [endoplasmic reticulum membrane] + 3-oxotetracosanoyl-CoA [endoplasmic reticulum membrane] + NADPH [endoplasmic reticulum membrane] + 2.36407e-06 prot_P38286 [cytoplasm] -> NADP(+) [endoplasmic reticulum membrane] + 3-hydroxytetracosanoyl-CoA [endoplasmic reticulum membrane]. B-ketoacyl-CoA reductase (3-hydroxytetracosanoyl-CoA) (No1), encoded by IFA38.
- 3-hydroxytetracosanoyl-CoA [endoplasmic reticulum membrane] + 2.95508e-10 prot_P40857 [cytoplasm] -> H2O [endoplasmic reticulum membrane] + trans-tetracos-2-enoyl-CoA [endoplasmic reticulum membrane]. B-hydroxyacyl-CoA dehydratase (trans-tetracos-2-enoyl-CoA) (No1), encoded by PHS1.
- H+ [endoplasmic reticulum membrane] + NADPH [endoplasmic reticulum membrane] + trans-tetracos-2-enoyl-CoA [endoplasmic reticulum membrane] + 0.00645995 prot_Q99190 [cytoplasm] -> tetracosanoyl-CoA [endoplasmic reticulum membrane] + NADP(+) [endoplasmic reticulum membrane]. trans-2-enoyl-CoA reductase (n-C24:0CoA) (No1), encoded by TSC13.
- malonyl-CoA [endoplasmic reticulum membrane] + H+ [endoplasmic reticulum membrane] + tetracosanoyl-CoA [endoplasmic reticulum membrane] + 0.000102881 prot_P40319 [cytoplasm] -> CO2 [endoplasmic reticulum membrane] + CoA [endoplasmic reticulum membrane] + 3-oxohexacosanoyl-CoA [endoplasmic reticulum membrane]. elongase III (3-oxohexacosanoyl-CoA) (No1), encoded by ELO3.
- H+ [endoplasmic reticulum membrane] + 3-oxohexacosanoyl-CoA [endoplasmic reticulum membrane] + NADPH [endoplasmic reticulum membrane] + 2.36407e-06 prot_P38286 [cytoplasm] -> NADP(+) [endoplasmic reticulum membrane] + (S)-3-hydroxyhexacosanoyl-CoA [endoplasmic reticulum membrane]. B-ketoacyl-CoA reductase ((S)-3-hydroxyhexacosanoyl-CoA) (No1), encoded by IFA38.
- (S)-3-hydroxyhexacosanoyl-CoA [endoplasmic reticulum membrane] + 2.95508e-10 prot_P40857 [cytoplasm] -> H2O [endoplasmic reticulum membrane] + trans-hexacos-2-enoyl-CoA [endoplasmic reticulum membrane]. B-hydroxyacyl-CoA dehydratase (trans-hexacos-2-enoyl-CoA) (No1), encoded by PHS1.
- H+ [endoplasmic reticulum membrane] + NADPH [endoplasmic reticulum membrane] + trans-hexacos-2-enoyl-CoA [endoplasmic reticulum membrane] + 0.00645995 prot_Q99190 [cytoplasm] -> NADP(+) [endoplasmic reticulum membrane] + hexacosanoyl-CoA [endoplasmic reticulum membrane]. trans-2-enoyl-CoA reductase (n-C26:0CoA) (No1), encoded by TSC13.
- H2O [endoplasmic reticulum membrane] + trans-hexacos-2-enoyl-CoA [endoplasmic reticulum membrane] + 2.95508e-10 prot_P40857 [cytoplasm] -> (S)-3-hydroxyhexacosanoyl-CoA [endoplasmic reticulum membrane]. B-hydroxyacyl-CoA dehydratase (trans-hexacos-2-enoyl-CoA) (reversible) (No1), encoded by PHS1.
- H2O [endoplasmic reticulum membrane] + trans-tetracos-2-enoyl-CoA [endoplasmic reticulum membrane] + 2.95508e-10 prot_P40857 [cytoplasm] -> 3-hydroxytetracosanoyl-CoA [endoplasmic reticulum membrane]. B-hydroxyacyl-CoA dehydratase (trans-tetracos-2-enoyl-CoA) (reversible) (No1), encoded by PHS1.
- H2O [peroxisome] + butanoyl-CoA [peroxisome] + 3.12145e-06 prot_P41903 [cytoplasm] -> CoA [peroxisome] + H+ [peroxisome] + butyrate [peroxisome]. peroxisomal acyl-CoA thioesterase (4:0) (No1), encoded by TES1.
- H2O [peroxisome] + hexanoyl-CoA [peroxisome] + 0.0231481 prot_P41903 [cytoplasm] -> CoA [peroxisome] + H+ [peroxisome] + hexanoate [peroxisome]. peroxisomal acyl-CoA thioesterase (6:0) (No1), encoded by TES1.
- H2O [peroxisome] + palmitoleoyl-CoA(4-) [peroxisome] + 3.12145e-06 prot_P41903 [cytoplasm] -> CoA [peroxisome] + H+ [peroxisome] + palmitoleate [peroxisome]. peroxisomal acyl-CoA thioesterase (16:1) (No1), encoded by TES1.
- H2O [peroxisome] + oleoyl-CoA [peroxisome] + 3.12145e-06 prot_P41903 [cytoplasm] -> CoA [peroxisome] + H+ [peroxisome] + oleate [peroxisome]. peroxisomal acyl-CoA thioesterase (18:1) (No1), encoded by TES1.

Genes: TES1, ETR1, ELO1, ELO2, ELO3, IFA38, PHS1, TSC13